AGORA2 Salmonella enterica subsp enterica serovar Enteritidis str CVM N202: Citric acid cycle
Organism: Salmonella enterica subsp enterica serovar Enteritidis str CVM N202
22 reactions and 32 genes.

1. aconitase (half-reaction A, Citrate hydro-lyase) (ACONTa), EC 4.2.1.3
   Citrate <-> cis-Aconitate + H2O  (cytosol)
   Genes: SEEEN202_RS40360 or (SEEEN202_RS30630 and SEEEN202_RS30630)

2. aconitase (half-reaction B, Isocitrate hydro-lyase) (ACONTb), EC 4.2.1.3
   cis-Aconitate + H2O <-> Isocitrate  (cytosol)
   Genes: SEEEN202_RS40360 or (SEEEN202_RS30630 and SEEEN202_RS30630)

3. isocitrate dehydrogenase NAD irreversible (ICDHxi)
   Isocitrate + NAD+ -> 2-Oxoglutarate + CO2 + NADH  (cytosol)

4. 2-oxoglutarate dehydrogenase (r0163c), EC 1.2.4.2
   2-Oxoglutarate + H+ + Thiamine diphosphate -> 3-Carboxy-1-hydroxypropyl-ThPP + CO2  (cytosol)
   Genes: 925127.3.3503_13.peg or 925127.3.4699_11.peg or 925127.3.4700_12.peg

5. 3-Carboxy-1-hydroxypropyl-ThPP:lipoamide (3CARLPDH), EC 1.2.4.2
   3-Carboxy-1-hydroxypropyl-ThPP + lipoamide <-> S-Succinyldihydrolipoamide + Thiamine diphosphate  (cytosol)
   Genes: 925127.3.3503_13.peg or 925127.3.4699_11.peg or 925127.3.4700_12.peg

6. Isocitrate Dehydrogenase (NADP) (ICDHy), EC 1.1.1.42
   Isocitrate + NADP+ -> 2-Oxoglutarate + CO2 + NADPH  (cytosol)
   Genes: 925127.3.771_7.peg

7. Isocitrate lyase (ICL), EC 4.1.3.1
   Isocitrate -> glyoxylate + Succinate  (cytosol)
   Genes: 925127.3.1885_41.peg

8. succinate dehydrogenase (SUCD1i)
   FAD + Succinate -> FADH2 + Fumarate  (cytosol)

9. fumarate reductase (FRD2), EC 1.3.99.1
   Fumarate + Menaquinol 8 -> Menaquinone 8 + Succinate  (cytosol)
   Genes: 925127.3.1739_24.peg or 925127.3.1740_26.peg

10. succinate dehydrogenase (irreversible) (menaquinone8) (SUCDimq)
   Menaquinone 8 + Succinate -> Fumarate + Menaquinol 8  (cytosol)
   Genes: 925127.3.4695_29.peg or 925127.3.4696_33.peg

11. fumarate reductase (FRD3), EC 1.3.99.1
   2-Demethylmenaquinol 8 + Fumarate -> 2-Demethylmenaquinone 8 + Succinate  (cytosol)
   Genes: 925127.3.1739_24.peg or 925127.3.1740_26.peg

12. succinate dehydrogenase (irreversible) (SUCDi), EC 1.3.5.2
   Ubiquinone-8 + Succinate -> Fumarate + Ubiquinol-8  (cytosol)
   Genes: 925127.3.4695_29.peg or 925127.3.4696_33.peg

13. fumarate reductase (FRD7), EC 1.3.99.1
   Fumarate + Ubiquinol-8 -> Ubiquinone-8 + Succinate  (cytosol)

14. succinyl-CoA synthetase (ADP-forming) (SUCOAS), EC 6.2.1.5
   ATP + CoA + Succinate <-> ADP + phosphate + Succinyl-CoA  (cytosol)
   Genes: 925127.3.4701_21.peg or 925127.3.4702_20.peg

15. succinyl-CoA:enzyme N6-(dihydrolipoyl)lysine S-succinyltransferase, irreversible (r0556ci)
   dihydrolipoamide + Succinyl-CoA -> S-Succinyldihydrolipoamide + CoA  (cytosol)
   Genes: 925127.3.3503_13.peg or 925127.3.4699_11.peg or 925127.3.4700_12.peg

16. Fumarase (FUM), EC 4.2.1.2
   Fumarate + H2O <-> L-malate  (cytosol)
   Genes: 925127.3.1754_36.peg or 925127.3.1779_35.peg or 925127.3.438_36.peg or 925127.3.439_34.peg

17. Malate Dehydrogenase (MDH), EC 1.1.1.299, 1.1.1.37
   L-malate + NAD+ <-> H+ + NADH + Oxaloacetate  (cytosol)
   Genes: 925127.3.2378_38.peg

18. Oxaloacetate synthase, reversible (OAASr), EC 2.3.3.1, 2.3.3.3, 4.1.3.7
   Citrate + CoA + H+ <-> Acetyl-CoA + H2O + Oxaloacetate  (cytosol)
   Genes: 925127.3.4694.peg

19. phosphoenolpyruvate carboxykinase (PPCK), EC 4.1.1.49
   ATP + Oxaloacetate -> ADP + CO2 + Phosphoenolpyruvate  (cytosol)
   Genes: SEEEN202_RS29020

20. malic enzyme (NAD) (ME1), EC 1.1.1.38
   L-malate + NAD+ -> CO2 + NADH + Pyruvate  (cytosol)
   Genes: SEEEN202_RS25710

21. Citrate Lyase (CITL), EC 4.1.3.6
   Citrate -> Acetate + Oxaloacetate  (cytosol)
   Genes: (SEEEN202_RS45325 or SEEEN202_RS39860) or SEEEN202_RS39865 or (SEEEN202_RS39855 or SEEEN202_RS45330)

22. succinate dehyrdogenase (SUCD4), EC 1.3.99.1
   FADH2 + Ubiquinone-8 <-> FAD + Ubiquinol-8  (cytosol)
   Genes: ((SEEEN202_RS32045 or SEEEN202_RS45825) and (SEEEN202_RS45830 or SEEEN202_RS32050)) or SEEEN202_RS45815 or SEEEN202_RS45820

Genes: 925127.3.3503_13.peg, 925127.3.4699_11.peg, 925127.3.4700_12.peg, SEEEN202_RS40360, SEEEN202_RS30630, SEEEN202_RS45325, SEEEN202_RS39860, SEEEN202_RS39865, SEEEN202_RS39855, SEEEN202_RS45330, 925127.3.1739_24.peg, 925127.3.1740_26.peg, 925127.3.1754_36.peg, 925127.3.1779_35.peg, 925127.3.438_36.peg, 925127.3.439_34.peg, 925127.3.771_7.peg, 925127.3.1885_41.peg, 925127.3.2378_38.peg, SEEEN202_RS25710, 925127.3.4694.peg, SEEEN202_RS29020, SEEEN202_RS32045, SEEEN202_RS45825, SEEEN202_RS45830, SEEEN202_RS32050, SEEEN202_RS45815, SEEEN202_RS45820, 925127.3.4695_29.peg, 925127.3.4696_33.peg, 925127.3.4701_21.peg, 925127.3.4702_20.peg